A KEGG organism pathway
Organism: Helicobacter pylori XZ274 (Prokaryotes > Bacteria > Campylobacterota > Helicobacter)
Projected from a reference pathway through KEGG orthologs, so not all of it need apply to this organism.

Reaction sequence 1
Step 1: UMP <=> UDP. ATP + UMP <=> ADP + UDP (R00158, EC 2.7.4.22). Catalysed by uridylate kinase: pyrH (MWE_0669).
Step 2: UDP <=> UTP. ATP + UDP <=> ADP + UTP (R00156, EC 2.7.4.6). Catalysed by nucleoside-diphosphate kinase: ndk (MWE_0272).
Step 3: UTP => CTP. ATP + UTP + Ammonia <=> ADP + Orthophosphate + CTP (R00571, EC 6.3.4.2). Catalysed by CTP synthase: pyrG (MWE_0422). Alternatively: ATP + UTP + L-Glutamine + H2O <=> ADP + Orthophosphate + CTP + L-Glutamate (R00573, EC 6.3.4.2). Catalysed by CTP synthase: pyrG.
Step 4: CTP <=> CDP. ATP + CDP <=> ADP + CTP (R00570, EC 2.7.4.6). Catalysed by nucleoside-diphosphate kinase: ndk.

Reaction sequence 2
Step 1: Pantothenate => D-4'-Phosphopantothenate. ATP + Pantothenate <=> ADP + D-4'-Phosphopantothenate (R03018, EC 2.7.1.33). Catalysed by type III pantothenate kinase: MWE_0579.
Step 2: D-4'-Phosphopantothenate => (R)-4'-Phosphopantothenoyl-L-cysteine. CTP + D-4'-Phosphopantothenate + L-Cysteine <=> CMP + Diphosphate + (R)-4'-Phosphopantothenoyl-L-cysteine (R04231, EC 6.3.2.5). Catalysed by phosphopantothenoylcysteine decarboxylase / phosphopantothenate---cysteine ligase: MWE_0597.
Step 3: (R)-4'-Phosphopantothenoyl-L-cysteine => Pantetheine 4'-phosphate. (R)-4'-Phosphopantothenoyl-L-cysteine <=> Pantetheine 4'-phosphate + CO2 (R03269, EC 4.1.1.36). Catalysed by phosphopantothenoylcysteine decarboxylase / phosphopantothenate---cysteine ligase: MWE_0597.
Step 4: Pantetheine 4'-phosphate => Dephospho-CoA. ATP + Pantetheine 4'-phosphate <=> Diphosphate + Dephospho-CoA (R03035, EC 2.7.7.3). Catalysed by pantetheine-phosphate adenylyltransferase: coaD (MWE_1663).
Step 5: Dephospho-CoA => CoA. ATP + Dephospho-CoA <=> ADP + CoA (R00130, EC 2.7.1.24). Catalysed by dephospho-CoA kinase: coaE (MWE_0607).

Reaction sequence 3
Step 1: Chorismate => 3-[(1-Carboxyvinyl)oxy]benzoate. Chorismate <=> 3-[(1-Carboxyvinyl)oxy]benzoate + H2O (R10666, EC 4.2.1.151). Catalysed by chorismate dehydratase: MWE_0668.
Step 2: 3-[(1-Carboxyvinyl)oxy]benzoate => 6-Amino-6-deoxyfutalosine. S-Adenosyl-L-methionine + 3-[(1-Carboxyvinyl)oxy]benzoate + H2O <=> 6-Amino-6-deoxyfutalosine + L-Methionine + HCO3- (R10667, EC 2.5.1.120). Catalysed by aminodeoxyfutalosine synthase: MWE_0854.
Step 3: 6-Amino-6-deoxyfutalosine => Dehypoxanthine futalosine. 6-Amino-6-deoxyfutalosine + H2O <=> Dehypoxanthine futalosine + Adenine (R10668, EC 3.2.2.30). Catalysed by adenosylhomocysteine/aminodeoxyfutalosine nucleosidase: MWE_0186.
Step 4: Dehypoxanthine futalosine => Cyclic dehypoxanthine futalosine. Dehypoxanthine futalosine + S-Adenosyl-L-methionine <=> Cyclic dehypoxanthine futalosine + 5'-Deoxyadenosine + L-Methionine (R08588, EC 1.21.98.1). Catalysed by cyclic dehypoxanthinyl futalosine synthase: MWE_0852.
Step 5: Cyclic dehypoxanthine futalosine => 1,4-Dihydroxy-6-naphthoate. Cyclic dehypoxanthine futalosine <=> 1,4-Dihydroxy-6-naphthoate + Glycerone (R08589, EC 4.1.99.29). Catalysed by 5,8-dihydroxy-2-naphthoate synthase: MWE_0222.

Reaction sequence 4
Step 1: IMP => N6-(1,2-Dicarboxyethyl)-AMP. GTP + IMP + L-Aspartate <=> GDP + Orthophosphate + N6-(1,2-Dicarboxyethyl)-AMP (R01135, EC 6.3.4.4). Catalysed by adenylosuccinate synthase: MWE_0333.
Step 2: N6-(1,2-Dicarboxyethyl)-AMP => AMP. N6-(1,2-Dicarboxyethyl)-AMP <=> Fumarate + AMP (R01083, EC 4.3.2.2). Catalysed by adenylosuccinate lyase: MWE_1294.
Step 3: AMP => ADP. ATP + AMP <=> 2 ADP (R00127, EC 2.7.4.3). Catalysed by adenylate kinase: adk (MWE_0897).
Step 4: ADP => ATP. ATP + NDP <=> ADP + Nucleoside triphosphate (R00331, EC 2.7.4.6). Catalysed by nucleoside-diphosphate kinase: ndk.

Reaction sequence 5 (genes listed for only part of it)
Step 1: Malonyl-[acyl-carrier protein] => Malonyl-[acp] methyl ester. S-Adenosyl-L-methionine + Malonyl-[acyl-carrier protein] <=> S-Adenosyl-L-homocysteine + Malonyl-[acp] methyl ester (R09543, EC 2.1.1.197). Catalysed by malonyl-CoA O-methyltransferase: MWE_1463.
Step 2: Malonyl-[acp] methyl ester => 3-Ketoglutaryl-[acp] methyl ester. Malonyl-[acp] methyl ester + Malonyl-[acyl-carrier protein] <=> 3-Ketoglutaryl-[acp] methyl ester + CO2 + Acyl-carrier protein (R10115, EC 2.3.1.179). Catalysed by 3-oxoacyl-[acyl-carrier-protein] synthase II: fabB (MWE_0960).
Step 3: 3-Ketoglutaryl-[acp] methyl ester => 3-Hydroxyglutaryl-[acp] methyl ester. 3-Ketoglutaryl-[acp] methyl ester + NADPH + H+ <=> 3-Hydroxyglutaryl-[acp] methyl ester + NADP+ (R10116, EC 1.1.1.100). Catalysed by 3-oxoacyl-[acyl-carrier protein] reductase: fabG (MWE_0958).
Step 4: 3-Hydroxyglutaryl-[acp] methyl ester => Enoylglutaryl-[acp] methyl ester. 3-Hydroxyglutaryl-[acp] methyl ester <=> Enoylglutaryl-[acp] methyl ester + H2O (R10117, EC 4.2.1.59). Catalysed by 3-hydroxyacyl-[acyl-carrier-protein] dehydratase: fabZ (MWE_0036).
Step 5: Enoylglutaryl-[acp] methyl ester => Glutaryl-[acp] methyl ester. Enoylglutaryl-[acp] methyl ester + NADPH + H+ <=> Glutaryl-[acp] methyl ester + NADP+ (R10118, EC 1.3.1.10). Catalysed by enoyl-[acyl-carrier protein] reductase I: fabI (MWE_0269).
Step 6: Glutaryl-[acp] methyl ester => 3-Ketopimeloyl-[acp] methyl ester. Glutaryl-[acp] methyl ester + Malonyl-[acyl-carrier protein] <=> 3-Ketopimeloyl-[acp] methyl ester + CO2 + Acyl-carrier protein (R10119, EC 2.3.1.179). Catalysed by 3-oxoacyl-[acyl-carrier-protein] synthase II: fabB.
Step 7: 3-Ketopimeloyl-[acp] methyl ester => 3-Hydroxypimeloyl-[acp] methyl ester. 3-Ketopimeloyl-[acp] methyl ester + NADPH + H+ <=> 3-Hydroxypimeloyl-[acp] methyl ester + NADP+ (R10120, EC 1.1.1.100). Catalysed by 3-oxoacyl-[acyl-carrier protein] reductase: fabG.
Step 8: 3-Hydroxypimeloyl-[acp] methyl ester => Enoylpimeloyl-[acp] methyl ester. 3-Hydroxypimeloyl-[acp] methyl ester <=> Enoylpimeloyl-[acp] methyl ester + H2O (R10121, EC 4.2.1.59). Catalysed by 3-hydroxyacyl-[acyl-carrier-protein] dehydratase: fabZ.
Step 9: Enoylpimeloyl-[acp] methyl ester => Pimeloyl-[acyl-carrier protein] methyl ester. Enoylpimeloyl-[acp] methyl ester + NADPH + H+ <=> Pimeloyl-[acyl-carrier protein] methyl ester + NADP+ (R10122, EC 1.3.1.10). Catalysed by enoyl-[acyl-carrier protein] reductase I: fabI.
Step 10: Pimeloyl-[acyl-carrier protein] methyl ester => Pimeloyl-[acyl-carrier protein]. Reaction R09725. No gene is listed for this step.

Reaction sequence 6 (genes listed for only part of it)
Step 1: L-Glutamate => L-Glutamyl-tRNA(Glu). tRNA(Glu) + L-Glutamate + ATP <=> L-Glutamyl-tRNA(Glu) + Diphosphate + AMP (R05578, EC 6.1.1.17, 6.1.1.24). Catalysed by glutamyl-tRNA synthetase: gltX (MWE_0544); nondiscriminating glutamyl-tRNA synthetase: MWE_0865.
Step 2: L-Glutamyl-tRNA(Glu) => (S)-4-Amino-5-oxopentanoate. L-Glutamyl-tRNA(Glu) + NADPH + H+ <=> (S)-4-Amino-5-oxopentanoate + tRNA(Glu) + NADP+ (R04109, EC 1.2.1.70). Catalysed by glutamyl-tRNA reductase: hemA (MWE_0316).
Step 3: (S)-4-Amino-5-oxopentanoate => 5-Aminolevulinate. Reaction R02272. No gene is listed for this step.
Step 4: 5-Aminolevulinate => Porphobilinogen. 2 5-Aminolevulinate <=> Porphobilinogen + 2 H2O (R00036, EC 4.2.1.24). Catalysed by porphobilinogen synthase: hemB (MWE_0234).
Step 5: Porphobilinogen => Hydroxymethylbilane. 4 Porphobilinogen + H2O <=> Hydroxymethylbilane + 4 Ammonia (R00084, EC 2.5.1.61). Catalysed by hydroxymethylbilane synthase: hemC (MWE_0314).
Step 6: Hydroxymethylbilane => Uroporphyrinogen III. Hydroxymethylbilane <=> Uroporphyrinogen III + H2O (R03165, EC 4.2.1.75). Catalysed by uroporphyrinogen-III synthase: hemD (MWE_1425).
Step 7: Uroporphyrinogen III => Coproporphyrinogen III. Uroporphyrinogen III <=> Coproporphyrinogen III + 4 CO2 (R03197, EC 4.1.1.37). Catalysed by uroporphyrinogen decarboxylase: hemE (MWE_0910).
Step 8: Coproporphyrinogen III => Protoporphyrinogen IX. Coproporphyrinogen III + 2 S-Adenosyl-L-methionine <=> Protoporphyrinogen IX + 2 CO2 + 2 L-Methionine + 2 5'-Deoxyadenosine (R06895, EC 1.3.98.3). Catalysed by oxygen-independent coproporphyrinogen III oxidase: MWE_0841.
Step 9: Protoporphyrinogen IX => Protoporphyrin. Protoporphyrinogen IX + 3 Acceptor <=> Protoporphyrin + 3 Reduced acceptor (R12605, EC 1.3.99.-). Catalysed by protoporphyrinogen IX oxidase: MWE_1672.
Step 10: Protoporphyrin => Heme. Reaction R00310. No gene is listed for this step.

Reaction sequence 7
Step 1: L-Glutamine => Carbamoyl phosphate. 2 ATP + L-Glutamine + HCO3- + H2O <=> 2 ADP + Orthophosphate + L-Glutamate + Carbamoyl phosphate (R00575, EC 6.3.5.5). Catalysed by carbamoyl-phosphate synthase large subunit: carB (MWE_1074); carbamoyl-phosphate synthase small subunit: MWE_1438.
Step 2: Carbamoyl phosphate => N-Carbamoyl-L-aspartate. Carbamoyl phosphate + L-Aspartate <=> Orthophosphate + N-Carbamoyl-L-aspartate (R01397, EC 2.1.3.2). Catalysed by aspartate carbamoyltransferase catalytic subunit: pyrB (MWE_0441).
Step 3: N-Carbamoyl-L-aspartate => (S)-Dihydroorotate. (S)-Dihydroorotate + H2O <=> N-Carbamoyl-L-aspartate (R01993, EC 3.5.2.3). Catalysed by dihydroorotase: MWE_0344, MWE_0936.
Step 4: (S)-Dihydroorotate => Orotate. (S)-Dihydroorotate + Quinone <=> Orotate + Hydroquinone (R01868, EC 1.3.5.2). Catalysed by dihydroorotate dehydrogenase: MWE_0521.
Step 5: Orotate + 5-Phospho-alpha-D-ribose 1-diphosphate => Orotidine 5'-phosphate. Orotidine 5'-phosphate + Diphosphate <=> Orotate + 5-Phospho-alpha-D-ribose 1-diphosphate (R01870, EC 2.4.2.10). Catalysed by orotate phosphoribosyltransferase: pyrE (MWE_1466).
Step 6: Orotidine 5'-phosphate => UMP. Orotidine 5'-phosphate <=> UMP + CO2 (R00965, EC 4.1.1.23). Catalysed by orotidine-5'-phosphate decarboxylase: MWE_0006.

Reaction sequence 8 (genes listed for only part of it)
Step 1: L-Aspartate => Iminoaspartate. Reaction R00481 or R07410 or R07407. No gene is listed for this step.
Step 2: Iminoaspartate => Quinolinate. Quinolinate + 2 H2O + Orthophosphate <=> Iminoaspartate + Glycerone phosphate (R04292, EC 2.5.1.72). Catalysed by quinolinate synthase: MWE_0059.
Step 3: Quinolinate => Nicotinate D-ribonucleotide. Nicotinate D-ribonucleotide + Diphosphate + CO2 <=> Quinolinate + 5-Phospho-alpha-D-ribose 1-diphosphate (R03348, EC 2.4.2.19). Catalysed by nicotinate-nucleotide pyrophosphorylase (carboxylating): nadC (MWE_0060).
Step 4: Nicotinate D-ribonucleotide => Deamino-NAD+. ATP + Nicotinate D-ribonucleotide <=> Diphosphate + Deamino-NAD+ (R03005, EC 2.7.7.18). Catalysed by nicotinate-nucleotide adenylyltransferase: MWE_1544.
Step 5: Deamino-NAD+ => NAD+. ATP + Deamino-NAD+ + Ammonia <=> AMP + Diphosphate + NAD+ (R00189, EC 6.3.1.5). Catalysed by NAD+ synthase: MWE_0409.

Reaction sequence 9 (genes listed for only part of it)
Step 1: L-Valine <=> 3-Methyl-2-oxobutanoic acid. L-Valine + 2-Oxoglutarate <=> 3-Methyl-2-oxobutanoic acid + L-Glutamate (R01214, EC 2.6.1.42). Catalysed by branched-chain amino acid aminotransferase: MWE_1655.
Step 2: 3-Methyl-2-oxobutanoic acid => 2-Dehydropantoate. 5,10-Methylenetetrahydrofolate + 3-Methyl-2-oxobutanoic acid + H2O <=> Tetrahydrofolate + 2-Dehydropantoate (R01226, EC 2.1.2.11). Catalysed by 3-methyl-2-oxobutanoate hydroxymethyltransferase: panB (MWE_0470).
Step 3: 2-Dehydropantoate => (R)-Pantoate. Reaction R02472. No gene is listed for this step.
Step 4: New starting compound: L-Aspartate => beta-Alanine. L-Aspartate <=> beta-Alanine + CO2 (R00489, EC 4.1.1.11). Catalysed by aspartate 1-decarboxylase: MWE_1561.
Step 5: (R)-Pantoate + beta-Alanine => Pantothenate. ATP + (R)-Pantoate + beta-Alanine <=> AMP + Diphosphate + Pantothenate (R02473, EC 6.3.2.1). Catalysed by pantoate--beta-alanine ligase: panC (MWE_0007).

Reaction sequence 10 (genes listed for only part of it)
Step 1: Pimeloyl-[acyl-carrier protein] => 8-Amino-7-oxononanoate. Pimeloyl-[acyl-carrier protein] + L-Alanine <=> 8-Amino-7-oxononanoate + Acyl-carrier protein + CO2 (R10124, EC 2.3.1.47). Catalysed by 8-amino-7-oxononanoate synthase: MWE_0917.
Step 2: New starting compound: Pimeloyl-CoA => 8-Amino-7-oxononanoate. Pimeloyl-CoA + L-Alanine <=> 8-Amino-7-oxononanoate + CoA + CO2 (R03210, EC 2.3.1.47). Catalysed by 8-amino-7-oxononanoate synthase: MWE_0917.
Step 3: 8-Amino-7-oxononanoate => 7,8-Diaminononanoate. S-Adenosyl-L-methionine + 8-Amino-7-oxononanoate <=> S-Adenosyl-4-methylthio-2-oxobutanoate + 7,8-Diaminononanoate (R03231, EC 2.6.1.62). Catalysed by adenosylmethionine---8-amino-7-oxononanoate aminotransferase: MWE_1144.
Step 4: 7,8-Diaminononanoate => Dethiobiotin. ATP + 7,8-Diaminononanoate + CO2 <=> ADP + Orthophosphate + Dethiobiotin (R03182, EC 6.3.3.3). Catalysed by dethiobiotin synthetase: bioD (MWE_1567).
Step 5: Dethiobiotin => Biotin. Reaction R01078. No gene is listed for this step.

Reaction sequence 11 (genes listed for only part of it)
Step 1: Tetrahydrofolate => 5,10-Methylenetetrahydrofolate. 5,10-Methylenetetrahydrofolate + Glycine + H2O <=> Tetrahydrofolate + L-Serine (R00945, EC 2.1.2.1). Catalysed by glycine hydroxymethyltransferase: glyA (MWE_0257).
Step 2: 5,10-Methylenetetrahydrofolate <=> 5,10-Methenyltetrahydrofolate. 5,10-Methylenetetrahydrofolate + NADP+ <=> 5,10-Methenyltetrahydrofolate + NADPH (R01220, EC 1.5.1.5). Catalysed by methylenetetrahydrofolate dehydrogenase (NADP+) / methenyltetrahydrofolate cyclohydrolase: folD (MWE_0941).
Step 3: 5,10-Methenyltetrahydrofolate <=> 10-Formyltetrahydrofolate. 5,10-Methenyltetrahydrofolate + H2O <=> 10-Formyltetrahydrofolate + H+ (R01655, EC 3.5.4.9). Catalysed by methylenetetrahydrofolate dehydrogenase (NADP+) / methenyltetrahydrofolate cyclohydrolase: folD.
Step 4: 10-Formyltetrahydrofolate => Tetrahydrofolate. Reaction R00943. No gene is listed for this step.

Further reactions
GTP => 2,5-Diamino-6-(5-phospho-D-ribosylamino)pyrimidin-4(3H)-one. GTP + 4 H2O <=> Formate + 2,5-Diamino-6-(5-phospho-D-ribosylamino)pyrimidin-4(3H)-one + 2 Orthophosphate (R00425, EC 3.5.4.25). Catalysed by GTP cyclohydrolase II: ribA (MWE_0645); 3,4-dihydroxy 2-butanone 4-phosphate synthase / GTP cyclohydrolase II: MWE_0642.
2,5-Diamino-6-(5-phospho-D-ribosylamino)pyrimidin-4(3H)-one => 5-Amino-6-(5'-phosphoribosylamino)uracil. 2,5-Diamino-6-(5-phospho-D-ribosylamino)pyrimidin-4(3H)-one + H2O <=> 5-Amino-6-(5'-phosphoribosylamino)uracil + Ammonia (R03459, EC 3.5.4.26). Catalysed by diaminohydroxyphosphoribosylaminopyrimidine deaminase / 5-amino-6-(5-phosphoribosylamino)uracil reductase: MWE_1693.
5-Amino-6-(5'-phosphoribosylamino)uracil => 5-Amino-6-(5'-phospho-D-ribitylamino)uracil. 5-Amino-6-(5'-phospho-D-ribitylamino)uracil + NADP+ <=> 5-Amino-6-(5'-phosphoribosylamino)uracil + NADPH + H+ (R03458, EC 1.1.1.193). Catalysed by diaminohydroxyphosphoribosylaminopyrimidine deaminase / 5-amino-6-(5-phosphoribosylamino)uracil reductase: MWE_1693.
D-Ribulose 5-phosphate => L-3,4-Dihydroxybutan-2-one 4-phosphate. D-Ribulose 5-phosphate <=> L-3,4-Dihydroxybutan-2-one 4-phosphate + Formate (R07281, EC 4.1.99.12). Catalysed by 3,4-dihydroxy 2-butanone 4-phosphate synthase / GTP cyclohydrolase II: MWE_0642.
6,7-Dimethyl-8-(D-ribityl)lumazine => Riboflavin. 2 6,7-Dimethyl-8-(D-ribityl)lumazine <=> Riboflavin + 5-Amino-6-(1-D-ribitylamino)uracil (R00066, EC 2.5.1.9). Catalysed by riboflavin synthase: MWE_1790.
Riboflavin => FMN. ATP + Riboflavin <=> ADP + FMN (R00549, EC 2.7.1.26). Catalysed by riboflavin kinase / FMN adenylyltransferase: MWE_0438.
FMN => FAD. ATP + FMN <=> Diphosphate + FAD (R00161, EC 2.7.7.2). Catalysed by riboflavin kinase / FMN adenylyltransferase: MWE_0438.
4-Amino-2-methyl-5-(phosphooxymethyl)pyrimidine => 4-Amino-5-hydroxymethyl-2-methylpyrimidine diphosphate. ATP + 4-Amino-2-methyl-5-(phosphooxymethyl)pyrimidine <=> ADP + 4-Amino-5-hydroxymethyl-2-methylpyrimidine diphosphate (R04509, EC 2.7.4.7). Catalysed by hydroxymethylpyrimidine/phosphomethylpyrimidine kinase: MWE_0594.
Demethylmenaquinol => Menaquinol. Demethylmenaquinol + S-Adenosyl-L-methionine <=> Menaquinol + S-Adenosyl-L-homocysteine (R09736, EC 2.1.1.163). Catalysed by demethylmenaquinone methyltransferase / 2-methoxy-6-polyprenyl-1,4-benzoquinol methylase: ubiE (MWE_1671).
4-Hydroxybenzoate + all-trans-Polyprenyl diphosphate => 4-Hydroxy-3-polyprenylbenzoate. all-trans-Polyprenyl diphosphate + 4-Hydroxybenzoate <=> 4-Hydroxy-3-polyprenylbenzoate + Diphosphate (R05000, EC 2.5.1.39). Catalysed by 4-hydroxybenzoate polyprenyltransferase: ubiA (MWE_0055).
4-Hydroxy-3-polyprenylbenzoate => 2-Polyprenylphenol. 2-Polyprenylphenol + CO2 <=> 4-Hydroxy-3-polyprenylbenzoate (R04985, EC 4.1.1.98). Catalysed by 4-hydroxy-3-polyprenylbenzoate decarboxylase: MWE_1231; flavin prenyltransferase: MWE_1664.
2-Methoxy-6-all-trans-polyprenyl-1,4-benzoquinol => 5-Methoxy-2-methyl-3-(all-trans-polyprenyl)benzene-1,4-diol. S-Adenosyl-L-methionine + 2-Methoxy-6-all-trans-polyprenyl-1,4-benzoquinol <=> S-Adenosyl-L-homocysteine + 5-Methoxy-2-methyl-3-(all-trans-polyprenyl)benzene-1,4-diol (R09737, EC 2.1.1.201). Catalysed by demethylmenaquinone methyltransferase / 2-methoxy-6-polyprenyl-1,4-benzoquinol methylase: ubiE.
7,8-Dihydroneopterin => 6-(Hydroxymethyl)-7,8-dihydropterin. 7,8-Dihydroneopterin <=> Glycolaldehyde + 6-(Hydroxymethyl)-7,8-dihydropterin (R03504, EC 4.1.2.25). Catalysed by 7,8-dihydroneopterin aldolase/epimerase/oxygenase: MWE_1698.
6-(Hydroxymethyl)-7,8-dihydropterin => Dihydropteroate. 6-(Hydroxymethyl)-7,8-dihydropterin + 4-Aminobenzoate <=> Dihydropteroate + H2O (R03066, EC 2.5.1.15). Catalysed by dihydropteroate synthase: MWE_1433.
6-Hydroxymethyl-7,8-dihydropterin diphosphate => Dihydropteroate. 6-Hydroxymethyl-7,8-dihydropterin diphosphate + 4-Aminobenzoate <=> Diphosphate + Dihydropteroate (R03067, EC 2.5.1.15). Catalysed by dihydropteroate synthase: MWE_1433.
Dihydropteroate => Dihydrofolate. ATP + Dihydropteroate + L-Glutamate <=> ADP + Orthophosphate + Dihydrofolate (R02237, EC 6.3.2.12, 6.3.2.17). Catalysed by dihydrofolate synthase / folylpolyglutamate synthase: MWE_1760.
D-Glucose 1-phosphate => UDP-glucose. UTP + D-Glucose 1-phosphate <=> Diphosphate + UDP-glucose (R00289, EC 2.7.7.9). Catalysed by UTP--glucose-1-phosphate uridylyltransferase: MWE_0862.
O-Phospho-4-hydroxy-L-threonine => 2-Amino-3-oxo-4-phosphonooxybutyrate. O-Phospho-4-hydroxy-L-threonine + NAD+ <=> 2-Amino-3-oxo-4-phosphonooxybutyrate + NADH + H+ (R05681, EC 1.1.1.262). Catalysed by 4-hydroxythreonine-4-phosphate dehydrogenase: pdxA (MWE_1799).
2-Amino-3-oxo-4-phosphonooxybutyrate => 3-Amino-2-oxopropyl phosphate. 2-Amino-3-oxo-4-phosphonooxybutyrate <=> 3-Amino-2-oxopropyl phosphate + CO2 (R07406, EC 1.1.1.262). Catalysed by 4-hydroxythreonine-4-phosphate dehydrogenase: pdxA.
3-Amino-2-oxopropyl phosphate => Pyridoxine phosphate. 3-Amino-2-oxopropyl phosphate + 1-Deoxy-D-xylulose 5-phosphate <=> Pyridoxine phosphate + Orthophosphate + 2 H2O (R05838, EC 2.6.99.2). Catalysed by pyridoxine 5-phosphate synthase: MWE_1798.
6-Amino-6-deoxyfutalosine => Futalosine. 6-Amino-6-deoxyfutalosine + H2O <=> Futalosine + Ammonia (R10695, EC 3.5.4.40). Catalysed by aminodeoxyfutalosine deaminase: MWE_0345.
(8S)-3',8-Cyclo-7,8-dihydroguanosine 5'-triphosphate => Precursor Z. (8S)-3',8-Cyclo-7,8-dihydroguanosine 5'-triphosphate + H2O <=> Precursor Z + Diphosphate (R11372, EC 4.6.1.17). Catalysed by cyclic pyranopterin monophosphate synthase: moaC (MWE_0649).
Precursor Z => Molybdopterin. Precursor Z + 2 Thiocarboxy-[sulfur-carrier protein] <=> Molybdopterin + 2 Sulfur-carrier protein (R09395, EC 2.8.1.12). Catalysed by molybdopterin synthase catalytic subunit: MWE_0647.
Molybdopterin => Adenylated molybdopterin. ATP + Molybdopterin <=> Diphosphate + Adenylated molybdopterin (R09726, EC 2.7.7.75). Catalysed by molybdopterin adenylyltransferase: mogA (MWE_0648).
8-Amino-7-(carboxyamino)nonanoate => Dethiobiotin. 8-Amino-7-(carboxyamino)nonanoate + ATP <=> Dethiobiotin + ADP + Orthophosphate (R12934, EC 6.3.3.3). Catalysed by dethiobiotin synthetase: bioD.
GTP => 7,8-Dihydroneopterin 3'-triphosphate. GTP + H2O <=> 7,8-Dihydroneopterin 3'-triphosphate + Formate (R00424, EC 3.5.4.16). Catalysed by GTP cyclohydrolase IA: folE (MWE_1084); GTP cyclohydrolase I: MWE_1125.
7,8-Dihydroneopterin 3'-triphosphate => 6-Pyruvoyltetrahydropterin. 7,8-Dihydroneopterin 3'-triphosphate <=> 6-Pyruvoyltetrahydropterin + Triphosphate (R04286, EC 4.2.3.12). Catalysed by 6-pyruvoyltetrahydropterin/6-carboxytetrahydropterin synthase: MWE_1088.
Tetrahydrofolate <=> THF-L-glutamate. ATP + Tetrahydrofolate + L-Glutamate <=> ADP + Orthophosphate + THF-L-glutamate (R00942, EC 6.3.2.17). Catalysed by dihydrofolate synthase / folylpolyglutamate synthase: MWE_1760.
Thiamine => 5-(2-Hydroxyethyl)-4-methylthiazole + 4-Amino-5-hydroxymethyl-2-methylpyrimidine. Thiamine + H2O <=> 4-Amino-5-hydroxymethyl-2-methylpyrimidine + 5-(2-Hydroxyethyl)-4-methylthiazole + H+ (R02133, EC 3.5.99.2). Catalysed by thiaminase (transcriptional activator TenA): MWE_1495.
4-Amino-5-hydroxymethyl-2-methylpyrimidine => 4-Amino-2-methyl-5-(phosphooxymethyl)pyrimidine. ATP + 4-Amino-5-hydroxymethyl-2-methylpyrimidine <=> ADP + 4-Amino-2-methyl-5-(phosphooxymethyl)pyrimidine (R03471, EC 2.7.1.49). Catalysed by hydroxymethylpyrimidine/phosphomethylpyrimidine kinase: MWE_0594.
5-(2-Hydroxyethyl)-4-methylthiazole => 4-Methyl-5-(2-phosphooxyethyl)thiazole. ATP + 5-(2-Hydroxyethyl)-4-methylthiazole <=> ADP + 4-Methyl-5-(2-phosphooxyethyl)thiazole (R04448, EC 2.7.1.50). Catalysed by hydroxyethylthiazole kinase: MWE_0593.
L-Methionine => S-Adenosyl-L-methionine. Orthophosphate + Diphosphate + S-Adenosyl-L-methionine <=> ATP + L-Methionine + H2O (R00177, EC 2.5.1.6). Catalysed by S-adenosylmethionine synthetase: MWE_0271.
L-Cysteine => [Enzyme]-S-sulfanylcysteine. [Enzyme]-cysteine + L-Cysteine <=> [Enzyme]-S-sulfanylcysteine + L-Alanine (R07460, EC 2.8.1.7). Catalysed by cysteine desulfurase: MWE_0296.
THF-polyglutamate <=> THF-polyglutamate. ATP + THF-polyglutamate(n) + L-Glutamate <=> ADP + Orthophosphate + THF-polyglutamate(n+1) (R04241, EC 6.3.2.17). Catalysed by dihydrofolate synthase / folylpolyglutamate synthase: MWE_1760.

Other genes on the map
MWE_0495: 2-amino-4-hydroxy-6-hydroxymethyldihydropteridine pyrophosphokinase [K00950; EC 2.7.6.3]

Name of this pathway: Biosynthesis of cofactors - Helicobacter pylori XZ274
KEGG pathway hey01240
Class: Pathway map

Modules complete in this genome
Adenine ribonucleotide biosynthesis, IMP => ADP,ATP (M00049)
Pyrimidine ribonucleotide biosynthesis, UMP => UDP/UTP,CDP/CTP (M00052)
Coenzyme A biosynthesis, pantothenate => CoA (M00120)
Menaquinone biosynthesis, modified futalosine pathway (M00931)
